One subsystem of temp_beforeGIMME (diCenzo-Lab/011_2023_Soybean_FBA), a genome-scale metabolic model of an organism or community that the file does not name: 13 reactions and 29 genes.
The model file names no subsystems; reactions are grouped by the subsystem or pathway that their identifiers have in BiGG, VMH, KEGG or MetaCyc, so a group may be only a fragment of its pathway.

1. Bacteroid_ASP1DC
   Bacteroid_asp__L + Bacteroid_h → Bacteroid_ala_B + Bacteroid_co2  (cytosol)
   Genes: Bacteroid_blr2096

2. Bacteroid_PANTS
   Bacteroid_ala_B + Bacteroid_atp + Bacteroid_pant__R → Bacteroid_amp + Bacteroid_h + Bacteroid_pnto__R + Bacteroid_ppi  (cytosol)
   Genes: Bacteroid_blr2102 or Bacteroid_blr5162

3. Bacteroid_DPR
   Bacteroid_2dhp + Bacteroid_h + Bacteroid_nadph ⇌ Bacteroid_nadp + Bacteroid_pant__R  (cytosol)
   Genes: Bacteroid_bll0134 or Bacteroid_bll3147 or Bacteroid_bll4604 or Bacteroid_bll6396 or Bacteroid_blr0117 or Bacteroid_blr0589

4. Bacteroid_KARA1
   Bacteroid_alac + Bacteroid_h + Bacteroid_nadph ⇌ Bacteroid_23dhmb + Bacteroid_nadp  (cytosol)
   Genes: Bacteroid_bll6497

5. Bacteroid_DHAD1
   Bacteroid_23dhmb → Bacteroid_3mob + Bacteroid_h2o  (cytosol)
   Genes: Bacteroid_bll0378 or Bacteroid_bll3915 or Bacteroid_bll4536 or Bacteroid_bll4763 or Bacteroid_bll6092 or Bacteroid_blr2826

6. Bacteroid_MOHMT
   Bacteroid_3mob + Bacteroid_h2o + Bacteroid_mlthf → Bacteroid_2dhp + Bacteroid_thf  (cytosol)
   Genes: Bacteroid_blr1626 or Bacteroid_blr2101 or Bacteroid_blr4048

7. Bacteroid_PPATD
   Bacteroid_h + 2 Bacteroid_pyr → Bacteroid_alac + Bacteroid_co2  (cytosol)
   Genes: Bacteroid_bll6501 and Bacteroid_bll6503 and Bacteroid_bll6813 and (Bacteroid_bll2965 or Bacteroid_bll7231 or Bacteroid_blr4023)

8. Bacteroid_PPCDC
   Bacteroid_4ppcys + Bacteroid_h → Bacteroid_co2 + Bacteroid_pan4p  (cytosol)
   Genes: Bacteroid_bll0759

9. Bacteroid_PTPAT
   Bacteroid_atp + Bacteroid_h + Bacteroid_pan4p → Bacteroid_dpcoa + Bacteroid_ppi  (cytosol)
   Genes: Bacteroid_bll4693

10. Bacteroid_DPCOAK
   Bacteroid_atp + Bacteroid_dpcoa → Bacteroid_adp + Bacteroid_coa + Bacteroid_h  (cytosol)
   Genes: Bacteroid_blr0639

11. Bacteroid_PNTK
   Bacteroid_atp + Bacteroid_pnto__R → Bacteroid_4ppan + Bacteroid_adp + Bacteroid_h  (cytosol)
   Genes: Bacteroid_blr0656

12. Bacteroid_PPNCL2
   Bacteroid_4ppan + Bacteroid_ctp + Bacteroid_cys__L → Bacteroid_4ppcys + Bacteroid_cmp + Bacteroid_h + Bacteroid_ppi  (cytosol)
   Genes: Bacteroid_bll0759

13. Bacteroid_PPNCL3
   Bacteroid_4ppan + Bacteroid_atp + Bacteroid_cys__L → Bacteroid_4ppcys + Bacteroid_amp + Bacteroid_h + Bacteroid_ppi  (cytosol)
   Genes: Bacteroid_bll0759

Genes: Bacteroid_blr2096, Bacteroid_bll0378, Bacteroid_bll3915, Bacteroid_bll4536, Bacteroid_bll4763, Bacteroid_bll6092, Bacteroid_blr2826, Bacteroid_blr0639, Bacteroid_bll0134, Bacteroid_bll3147, Bacteroid_bll4604, Bacteroid_bll6396, Bacteroid_blr0117, Bacteroid_blr0589, Bacteroid_bll6497, Bacteroid_blr1626, Bacteroid_blr2101, Bacteroid_blr4048, Bacteroid_blr2102, Bacteroid_blr5162, Bacteroid_blr0656, Bacteroid_bll6501, Bacteroid_bll6503, Bacteroid_bll6813, Bacteroid_bll2965, Bacteroid_bll7231, Bacteroid_blr4023, Bacteroid_bll0759, Bacteroid_bll4693

Subsystem: bja00770